Valine, leucine and isoleucine degradation in Thermanaerovibrio acidaminovorans DSM 6589
Subsystem of KBase model GCF_000024905.1, a genome-scale metabolic model of Thermanaerovibrio acidaminovorans DSM 6589. It holds 5 reactions and 4 genes.
The model file names no subsystems; reactions are grouped by the subsystem or pathway that their identifiers have in BiGG, VMH, KEGG or MetaCyc, so a group may be only a fragment of its pathway.

- 2-Oxoglutarate + L-Isoleucine <=> L-Glutamate + 3MOP in the cytosol. L-Isoleucine:2-oxoglutarate aminotransferase (EC 2.6.1.42), encoded by Taci_1615 and Taci_0257.
- 2-Oxoglutarate + L-Valine <=> L-Glutamate + 3-Methyl-2-oxobutanoate in the cytosol. L-Valine:2-oxoglutarate aminotransferase (EC 2.6.1.42, 2.6.1.6), encoded by Taci_1615 and Taci_0257.
- 2-Oxoglutarate + L-Leucine <=> L-Glutamate + 4MOP in the cytosol. L-Leucine:2-oxoglutarate aminotransferase (EC 2.6.1.42, 2.6.1.6, 2.6.1.67), encoded by Taci_1615 and Taci_0257.
- L-methylmalonyl-CoA <=> D-methylmalonyl-CoA in the cytosol. Methylmalonyl-CoA epimerase (EC 5.1.99.1), encoded by Taci_0290.
- L-methylmalonyl-CoA <=> Succinyl-CoA in the cytosol. (R)-Methylmalonyl-CoA CoA-carbonylmutase (EC 5.4.99.2), encoded by Taci_0288.

Genes: Taci_1615, Taci_0257, Taci_0290, Taci_0288